# Cardiolipin Biosynthesis CL(i-13:0/a-13:0/i-16:0/i-12:0) (SMP0055449, PW056366)

Organism: Homo sapiens
Category: Disease

## Description
Cardiolipin (CL) is an important component of the inner mitochondrial membrane where it constitutes about 20% of the total lipid composition. It is essential for the optimal function of numerous enzymes that are involved in mitochondrial energy metabolism. (Wikipedia) Cardiolipin biosynthesis occurs mainly in the mitochondria, but there also exists an alternative synthesis route for CDP-diacylglycerol that takes place in the endoplasmic reticulum. This second route may supplement this pathway. All membrane-localized enzymes are coloured dark green in the image. First, dihydroxyacetone phosphate (or glycerone phosphate) from glycolysis is used by the cytosolic enzyme glycerol-3-phosphate dehydrogenase [NAD(+)] to synthesize sn-glycerol 3-phosphate. Second, the mitochondrial outer membrane enzyme glycerol-3-phosphate acyltransferase esterifies an acyl-group to the sn-1 position of sn-glycerol 3-phosphate to form 1-acyl-sn-glycerol 3-phosphate (lysophosphatidic acid or LPA). Third, the enzyme 1-acyl-sn-glycerol-3-phosphate acyltransferase converts LPA into phosphatidic acid (PA or 1,2-diacyl-sn-glycerol 3-phosphate) by esterifying an acyl-group to the sn-2 position of the glycerol backbone. PA is then transferred to the inner mitochondrial membrane to continue cardiolipin synthesis. Fourth, magnesium-dependent phosphatidate cytidylyltransferase catalyzes the conversion of PA into CDP-diacylglycerol. Fifth, CDP-diacylglycerol--glycerol-3-phosphate 3-phosphatidyltransferase synthesizes phosphatidylglycerophosphate (PGP). Sixth, phosphatidylglycerophosphatase and protein-tyrosine phosphatase dephosphorylates PGP to form phosphatidylglycerol (PG). Last, cardiolipin synthase catalyzes the synthesis of cardiolipin by transferring a phosphatidyl group from a second CDP-diacylglycerol to PG. It requires a divalent metal cation cofactor. Newly synthesized cardiolipins undergo remodeling, a process carried out by the enzyme tafazzin. A mutated tafazzin gene disrupts this post-synthetic remodeling and causes Barth syndrome (BTHS), an X-linked human disease (PMID: 16973164). BTHS patients seem to lack acyl specificity and consequently, many potential cardiolipin species can exist (PMID: 16226238).

## Steps
1. NADH + Dihydroxyacetone phosphate + Hydrogen Ion => NAD + Glycerol 3-phosphate; catalyst: Glycerol-3-phosphate dehydrogenase [NAD(+)], cytoplasmic (GPD1)
2. Isotridecanoyl-CoA + Glycerol 3-phosphate => Coenzyme A + LPA(i-13:0/0:0); catalyst: Glycerol-3-phosphate acyltransferase 1, mitochondrial (GPAM)
3. Anteisotridecanoyl-CoA + LPA(i-13:0/0:0) => Coenzyme A + PA(i-13:0/a-13:0); catalyst: 1-acyl-sn-glycerol-3-phosphate acyltransferase epsilon (AGPAT5)
4. Cytidine triphosphate + PA(i-13:0/a-13:0) => CDP-DG(i-13:0/a-13:0) + Pyrophosphate; catalyst: Phosphatidate cytidylyltransferase 2 (CDS2); EC 2.7.7.41
5. CDP-DG(i-13:0/a-13:0) + Glycerol 3-phosphate => Cytidine monophosphate + PGP(i-13:0/a-13:0); catalyst: CDP-diacylglycerol--glycerol-3-phosphate 3-phosphatidyltransferase, mitochondrial (PGS1); EC 2.7.8.5
6. PGP(i-13:0/a-13:0) + Water => PG(i-13:0/a-13:0) + Phosphate; catalyst: Phosphatidylglycerophosphatase and protein-tyrosine phosphatase 1 (PTPMT1)
7. CDP-DG(i-16:0/i-12:0) + PG(i-13:0/a-13:0) => Cytidine monophosphate + CL(i-13:0/a-13:0/i-16:0/i-12:0); catalyst: Cardiolipin synthase (CRLS1)

## Linked pathways
Glycolysis via Dihydroxyacetone phosphate

## Proteins
Phosphatidate cytidylyltransferase 2 (CDS2, O95674); Cardiolipin synthase (CRLS1, Q9UJA2); CDP-diacylglycerol--glycerol-3-phosphate 3-phosphatidyltransferase, mitochondrial (PGS1, Q32NB8); Glycerol-3-phosphate acyltransferase 1, mitochondrial (GPAM, Q9HCL2); Glycerol-3-phosphate dehydrogenase [NAD(+)], cytoplasmic (GPD1, P21695); Phosphatidylglycerophosphatase and protein-tyrosine phosphatase 1 (PTPMT1, Q8WUK0); 1-acyl-sn-glycerol-3-phosphate acyltransferase epsilon (AGPAT5, Q9NUQ2)

## Metabolites
Anteisotridecanoyl-CoA; CDP-DG(i-13:0/a-13:0); CDP-DG(i-16:0/i-12:0); CL(i-13:0/a-13:0/i-16:0/i-12:0); Coenzyme A; Cytidine monophosphate; Cytidine triphosphate; Dihydroxyacetone phosphate; Glycerol 3-phosphate; Hydrogen Ion; Isotridecanoyl-CoA; LPA(i-13:0/0:0); NAD; NADH; PA(i-13:0/a-13:0); PG(i-13:0/a-13:0); PGP(i-13:0/a-13:0); Phosphate; Pyrophosphate; Water

## References
PMID 16678169, PMID 21173190, PMID 22409430, PMID 18238778, PMID 16460752, PMID 24549054, PMID 7772607, PMID 14702039, PMID 17974005